Lysine degradation in Treponema brennaborense (strain DSM 12168 / CIP 105900 / DD5/3)
Subsystem of Path2Models BMID000000140286, a genome-scale metabolic model of Treponema brennaborense (strain DSM 12168 / CIP 105900 / DD5/3). It holds 5 reactions and 1 gene.
The model assigns no subsystems; reactions are grouped by the KEGG pathway of their KEGG reaction, so a group may be only a fragment of its pathway. Arrows are two-way because the pipeline did not curate directions.

reaction | equation | compartment | EC | gene rule | PMID
MNXR8615_i: L-3-Aminobutyryl-CoA ammonia-lyase | NH4(+) + crotonoyl-CoA(4-) <-> L-3-aminobutanoyl-CoA(3-) | intracellular | 4.3.1.14 | - | -
MNXR7279_i: L-erythro-3,5-diaminohexanoate:NAD+ oxidoreductase (deaminating) | H(+) + NADH(2-) + NH4(+) + (5S)-5-amino-3-oxohexanoic acid zwitterion <-> (3S,5S)-3,5-diammoniohexanoate + H2O + NAD(+) | intracellular | 1.4.1.11, 1.4.1.- | - | -
MNXR6765_i: (3S)-3,6-Diaminohexanoate 5,6-aminomutase | (3S)-3,6-diammoniohexanoate <-> (3S,5S)-3,5-diammoniohexanoate | intracellular | 5.4.3.3 | - | -
MNXR410_i: Butanoyl-CoA:(acceptor) 2,3-oxidoreductase | H(+) + NADH(2-) + crotonoyl-CoA(4-) <-> butanoyl-CoA + NAD(+) | intracellular | 1.3.1.44, 1.3.8.1, 1.3.99.2 | - | -
MNXR3345_i: L-Lysine 2,3-aminomutase | L-lysinium(1+) <-> (3S)-3,6-diammoniohexanoate | intracellular | 5.4.3.2 | MetaCyc_GHVD_1304_MONOMER | -